One subsystem of Path2Models BMID000000142754, a genome-scale metabolic model of Mycobacterium sp. MOTT36Y: 2 reactions and 5 genes.
The model assigns no subsystems; reactions are grouped by the KEGG pathway of their KEGG reaction, so a group may be only a fragment of its pathway. Arrows are two-way because the pipeline did not curate directions.

1. retinol:NAD+ oxidoreductase, EC 1.1.1.1, 1.1.1.105
   H(+) + NADH(2-) + retinal ⇌ all-trans-retinol + NAD(+)  (intracellular)
   Genes: W7S_02935 or W7S_08540 or W7S_08770 or W7S_13045 or W7S_25250

2. retinol: NADP+ oxidoreductase, EC 1.1.1.-, 1.1.1.105, 1.1.1.300
   H(+) + retinal + NADPH ⇌ all-trans-retinol + NADP(+)  (intracellular)
   Genes: W7S_02935 or W7S_08540 or W7S_08770 or W7S_13045 or W7S_25250

Genes: W7S_02935, W7S_08540, W7S_08770, W7S_13045, W7S_25250

Subsystem: Retinol metabolism